Alternate Carbon Metabolism in Variovorax paradoxus EPS
Subsystem of EMBL GEMs Variovorax paradoxus EPS, a genome-scale metabolic model of Variovorax paradoxus EPS. It holds 116 reactions and 115 genes.
The model file names no subsystems; reactions are grouped by the subsystem or pathway that their identifiers have in BiGG, VMH, KEGG or MetaCyc, so a group may be only a fragment of its pathway.

1. 2-dehydro-D-gluconate reductase (NADH)
   H+ + NADH + 2-Dehydro-D-gluconate → D-Gluconate + NAD+  (cytosol)
   Genes: WP_013540642.1

2. 5-dehydro-D-gluconate reductase, EC 1.1.1.69
   5-Dehydro-D-gluconate + H+ + NADPH ⇌ D-Gluconate + NADP+  (cytosol)
   Genes: WP_013540719.1

3. Gluconokinase, EC 2.7.1.12
   ATP + D-Gluconate → 6-Phospho-D-gluconate + ADP + H+  (cytosol)
   Genes: WP_013543266.1

4. 2-dehydro-D-gluconate reductase (NADPH), EC 1.1.1.215
   H+ + NADPH + 2-Dehydro-D-gluconate → D-Gluconate + NADP+  (cytosol)
   Genes: WP_013540642.1

5. 2hh24dd hydratase
   H2O + 2-Hydroxyhepta-2-4-dienedioate → 2,4-Dihydroxyhept-2-enedioate  (cytosol)
   Genes: WP_013538710.1

6. 2,4-dihydroxyhept-2-ene-1,7-dioic acid aldolase, EC 4.1.2.52
   2,4-Dihydroxyhept-2-enedioate → Pyruvate + Succinic semialdehyde  (cytosol)
   Genes: WP_013538709.1

7. 2-dehydro-3-deoxy-6-phosphogalactonate aldolase, EC 4.1.2.55
   2-Dehydro-3-deoxy-D-galactonate 6-phosphate ⇌ Glyceraldehyde 3-phosphate + Pyruvate  (cytosol)
   Genes: WP_013542646.1

8. Methylisocitrate lyase, EC 4.1.3.30
   Methylisocitrate ⇌ Pyruvate + Succinate  (cytosol)
   Genes: WP_013539291.1 or WP_041943800.1

9. 3-oxoacid CoA-transferase (Succinyl-CoA: 3-methylbutanoate)
   Succinyl-CoA + 3-Methylbutanoic acid ⇌ Succinate + Isovaleryl-CoA  (cytosol)
   Genes: WP_013541075.1

10. 4-methyl-2-oxopentaoate dehydrogenase (ferredoxin)
   4-Methyl-2-oxopentanoate + CoA + Ferredoxin (oxidized form 4:2) ⇌ CO2 + H+ + Isovaleryl-CoA + Ferredoxin (reduced form 4:2)  (cytosol)

11. 3-methyl-2-oxopentanoate dehydrogenase (ferredoxin)
   (S)-3-Methyl-2-oxopentanoate + CoA + Ferredoxin (oxidized form 4:2) ⇌ CO2 + H+ + 2-Methylbutanoyl-CoA + Ferredoxin (reduced form 4:2)  (cytosol)

12. 3-hydroxycinnamate hydroxylase, EC 1.14.13.127
   3-hydroxycinnamic acid + H+ + NADH + O2 → 2,3-dihydroxicinnamic acid + H2O + NAD+  (cytosol)
   Genes: WP_013543796.1 or WP_013544170.1

13. 2,3-dihydroxycinnamate 1,2-dioxygenase, EC 1.13.11.16
   2,3-dihydroxicinnamic acid + O2 → H+ + 2-hydroxy-6-ketononatrienedioate  (cytosol)
   Genes: WP_013538712.1

14. 2-hydroxy-6-ketononotrienedioate hydrolase, EC 3.7.1.14
   H2O + 2-hydroxy-6-ketononatrienedioate → Fumarate + H+ + 2-Oxopent-4-enoate  (cytosol)
   Genes: WP_013539165.1 or WP_013539863.1

15. 2-oxopent-4-enoate hydratase, EC 4.2.1.80
   H2O + 2-Oxopent-4-enoate → 4-Hydroxy-2-oxopentanoate  (cytosol)
   Genes: WP_013538710.1 or WP_013541524.1

16. 4-hydroxy-2-oxopentanoate aldolase, EC 4.1.3.39
   4-Hydroxy-2-oxopentanoate → Acetaldehyde + Pyruvate  (cytosol)

17. Aldehyde dehydrogenase (acetaldehyde, NAD), EC 1.2.1.5
   Acetaldehyde + H2O + NAD+ → Acetate + 2 H+ + NADH  (cytosol)
   Genes: WP_013538792.1 or WP_013539547.1 or WP_013540187.1 or WP_013540354.1 or WP_013542214.1 or WP_013542719.1

18. 3-(3-hydroxy-phenyl)propionate hydroxylase, EC 1.14.13.127
   3-(3-hydroxy-phenyl)propionate + H+ + NADH + O2 → 3-(2,3-Dihydroxyphenyl)propanoate + H2O + NAD+  (cytosol)
   Genes: WP_013543796.1 or WP_013544170.1

19. 2,3-dihydroxypheylpropionate 1,2-dioxygenase, EC 1.13.11.16
   3-(2,3-Dihydroxyphenyl)propanoate + O2 → H+ + 2-Hydroxy-6-oxonona-2,4-diene-1,9-dioate  (cytosol)
   Genes: WP_013538712.1

20. 2-hydroxy-6-ketonona-2,4-dienedioic acid hydrolase, EC 3.7.1.14
   H2O + 2-Hydroxy-6-oxonona-2,4-diene-1,9-dioate → H+ + 2-Oxopent-4-enoate + Succinate  (cytosol)
   Genes: WP_013539165.1 or WP_013539863.1

21. Arabinose-5-phosphate isomerase, EC 5.3.1.13
   D-Ribulose 5-phosphate ⇌ D-Arabinose 5-phosphate  (cytosol)
   Genes: WP_013544359.1

22. Acetate-CoA ligase (ADP-forming), EC 6.2.1.13
   ATP + CoA + Propionate (n-C3:0) → ADP + Phosphate + Propanoyl-CoA  (cytosol)
   Genes: WP_080559397.1

23. 2-methylcitrate synthase, EC 2.3.3.5
   H2O + Oxaloacetate + Propanoyl-CoA → 2-Methylcitrate + CoA + H+  (cytosol)
   Genes: WP_013542057.1

24. 2-methylcitrate dehydratase, EC 4.2.1.79
   2-Methylcitrate → Cis-2-Methylaconitate + H2O  (cytosol)

25. 2-methylisocitrate dehydratase, EC 4.2.1.99
   Cis-2-Methylaconitate + H2O ⇌ Methylisocitrate  (cytosol)
   Genes: WP_013540032.1 or WP_013540044.1 or WP_013542056.1

26. N-acetylmuramate 6-phosphate hydrolase, EC 4.2.1.126
   N-acetylmuramate 6-phosphate + H2O → N-Acetyl-D-glucosamine 6-phosphate + D-Lactate  (cytosol)

27. N-acetylmannosamine 6-phosphate epimerase, EC 5.1.3.9
   N-Acetyl-D-mannosamine 6-phosphate ⇌ N-Acetyl-D-glucosamine 6-phosphate  (cytosol)

28. N-Acetylneuraminate lyase, EC 4.1.3.3
   N-Acetylneuraminate → N-Acetyl-D-mannosamine + Pyruvate  (cytosol)
   Genes: WP_013540256.1

29. N-acetyl-D-mannosamine kinase, EC 2.7.1.60
   N-Acetyl-D-mannosamine + ATP → N-Acetyl-D-mannosamine 6-phosphate + ADP + H+  (cytosol)
   Genes: WP_013538900.1

30. Alcohol dehydrogenase (methanol), EC 1.1.1.244
   Methanol + NAD+ ⇌ Formaldehyde + H+ + NADH  (cytosol)
   Genes: WP_013541525.1

31. Alcohol dehydrogenase (glycerol), EC 1.1.1.72
   D-Glyceraldehyde + H+ + NADH ⇌ Glycerol + NAD+  (cytosol)
   Genes: WP_013540323.1 or WP_013541525.1

32. Glycerol kinase, EC 2.7.1.30
   ATP + Glycerol → ADP + Glycerol 3-phosphate + H+  (cytosol)
   Genes: WP_013540662.1

33. Glycerol-3-phosphate dehydrogenase (NADP), EC 1.1.1.94
   Glycerol 3-phosphate + NADP+ ⇌ Dihydroxyacetone phosphate + H+ + NADPH  (cytosol)
   Genes: WP_013543136.1

34. Alcohol dehydrogenase (butanol), EC 1.1.1, 1.1.1.-
   NAD+ + Butanol ⇌ Butanal + H+ + NADH  (cytosol)
   Genes: WP_013541525.1 or WP_013542788.1

35. Aldehyde dehydrogenase (butanal, NAD)
   Butanal + H2O + NAD+ → Butyrate (n-C4:0) + 2 H+ + NADH  (cytosol)
   Genes: WP_013539547.1

36. Acetyl-CoA:butyrate-CoA transferase, EC 2.8.3.8
   Acetyl-CoA + Butyrate (n-C4:0) → Acetate + Butanoyl-CoA  (cytosol)
   Genes: WP_013540817.1 and WP_013543505.1

37. Aldehyde dehydrogenase (phenylacetaldehyde, NAD), EC 1.2.1.5
   H2O + NAD+ + Phenylacetaldehyde ⇌ 2 H+ + NADH + Phenylacetic acid  (cytosol)
   Genes: WP_013540955.1

38. Phenylacetate-CoA ligase, EC 6.2.1.30
   ATP + CoA + Phenylacetic acid → AMP + Phenylacetyl-CoA + Diphosphate  (cytosol)
   Genes: WP_013539790.1

39. Ring 1,2-phenylacetyl-CoA epoxidase (NADPH)
   H+ + NADPH + O2 + Phenylacetyl-CoA → H2O + NADP+ + Ring 1,2-epoxyphenylacetyl-CoA  (cytosol)

40. Ring 1,2-epoxyphenylacetyl-CoA isomerase (oxepin-CoA forming)
   Ring 1,2-epoxyphenylacetyl-CoA ⇌ 2-oxepin-2(3H)-ylideneacetyl-CoA  (cytosol)
   Genes: WP_013539792.1

41. Oxepin-CoA hydrolase/ 3-oxo-5,6-dehydrosuberyl-CoA semialdehyde dehydrogenase (NADP+)
   2-oxepin-2(3H)-ylideneacetyl-CoA + 2 H2O + NADP+ → 3-oxo-5,6-dehydrosuberyl-CoA + 2 H+ + NADPH  (cytosol)
   Genes: WP_013538572.1

42. 3-oxo-5,6-dehydrosuberyl-CoA thiolase, EC 2.3.1.223
   3-oxo-5,6-dehydrosuberyl-CoA + CoA → 2,3-dehydroadipyl-CoA + Acetyl-CoA  (cytosol)
   Genes: WP_013539792.1 and WP_013543503.1

43. 2,3-dehydroadipyl-CoA hydratase, EC 4.2.1.17
   2,3-dehydroadipyl-CoA + H2O ⇌ (3S)-3-Hydroxyadipyl-CoA  (cytosol)
   Genes: WP_013538578.1 or WP_013541709.1

44. 3-hydroxyadipyl-CoA dehydrogenase (NAD+), EC 1.1.1.35
   (3S)-3-Hydroxyadipyl-CoA + NAD+ ⇌ H+ + NADH + 3-Oxoadipyl-CoA  (cytosol)
   Genes: WP_013541708.1

45. Acetyl-CoA:hexanoate-CoA transferase, EC 2.8.3.8
   Acetyl-CoA + Hexanoate (n-C6:0) → Acetate + Hexanoyl-CoA (n-C6:0CoA)  (cytosol)
   Genes: WP_013540817.1 and WP_013543505.1

46. Allantoate amidohydrolase, EC 3.5.3.9
   Allantoate + 2 H+ + 2 H2O → CO2 + 2 Ammonium + (-)-Ureidoglycolate  (cytosol)
   Genes: WP_013542918.1

47. L-fucose isomerase, EC 5.3.1.3
   D Arabinose ⇌ D-Ribulose  (cytosol)
   Genes: WP_013542516.1

48. L-arabinose isomerase, EC 5.3.1.4
   L-Arabinose ⇌ L-Ribulose  (cytosol)

49. L-ribulokinase (L-ribulose), EC 2.7.1.16
   ATP + L-Ribulose → ADP + H+ + L-Ribulose 5-phosphate  (cytosol)
   Genes: WP_013538822.1 or WP_013541081.1

50. L-ribulose-phosphate 4-epimerase, EC 5.1.3.4
   L-Ribulose 5-phosphate ⇌ D-Xylulose 5-phosphate  (cytosol)
   Genes: WP_013538706.1 or WP_013541082.1

51. 3,5-cyclic-nucleotide phosphodiesterase
   H2O + Cyclic diguanosine monophosphate → H+ + 5-Phosphoguanylyl(3->5)guanosine  (cytosol)
   Genes: WP_013539069.1 or WP_013539199.1 or WP_013541626.1 or WP_013542193.1 or WP_013542880.1 or WP_013543222.1 or WP_080559436.1

52. Cytidine hydrolase, EC 3.2.2.8
   Cytidine + H2O → Cytosine + D-Ribose  (cytosol)
   Genes: WP_013538646.1

53. Ribokinase, EC 2.7.1.15
   ATP + D-Ribose → ADP + H+ + Alpha-D-Ribose 5-phosphate  (cytosol)
   Genes: WP_013539545.1 or WP_013541076.1 or WP_013543604.1

54. Deoxyribokinase, EC 2.7.1.15
   ATP + Deoxyribose → 2-Deoxy-D-ribose 5-phosphate + ADP + H+  (cytosol)
   Genes: WP_013541076.1

55. Deoxyribose-phosphate aldolase, EC 4.1.2.4
   2-Deoxy-D-ribose 5-phosphate → Acetaldehyde + Glyceraldehyde 3-phosphate  (cytosol)
   Genes: WP_013539548.1

56. Phosphopentomutase 2 (deoxyribose), EC 5.4.2.7
   2-Deoxy-D-ribose 1-phosphate ⇌ 2-Deoxy-D-ribose 5-phosphate  (cytosol)

57. D(-)-tartrate dehydratase, EC 4.2.1.81
   D-tartrate → H2O + Oxaloacetate  (cytosol)
   Genes: WP_013543133.1

58. Glycerol-2-phosphate phosphatase, EC 3.1.3.19
   Glycerol 2-phosphate + H2O → Glycerol + Phosphate  (cytosol)
   Genes: WP_013542485.1

59. Galactarate dehydratase, EC 4.2.1.42
   D-Galactarate → 5-Dehydro-4-deoxy-D-glucarate + H2O  (cytosol)
   Genes: WP_013540341.1

60. 5-dehydro-4-deoxyglucarate aldolase, EC 4.1.2.20
   5-Dehydro-4-deoxy-D-glucarate → 2-Hydroxy-3-oxopropanoate + Pyruvate  (cytosol)

61. Hydroxypyruvate isomerase, EC 5.3.1.22
   Hydroxypyruvate ⇌ 2-Hydroxy-3-oxopropanoate  (cytosol)
   Genes: WP_013542947.1

62. Tartronate semialdehyde reductase, EC 1.1.1.60
   2-Hydroxy-3-oxopropanoate + H+ + NADH ⇌ (R)-Glycerate + NAD+  (cytosol)
   Genes: WP_013540720.1 or WP_013542948.1 or WP_013544208.1

63. Galactonate dehydratase, EC 4.2.1.6
   D-Galactonate → 2-Dehydro-3-deoxy-D-galactonate + H2O  (cytosol)
   Genes: WP_013542646.1

64. 2-dehydro-3-deoxygalactonokinase, EC 2.7.1.58
   2-Dehydro-3-deoxy-D-galactonate + ATP → 2-Dehydro-3-deoxy-D-galactonate 6-phosphate + ADP + H+  (cytosol)
   Genes: WP_013542645.1

65. Glucarate dehydratase, EC 4.2.1.40
   D-Glucarate → 5-Dehydro-4-deoxy-D-glucarate + H2O  (cytosol)
   Genes: WP_013540352.1

66. Hydroxypyruvate reductase (NADH), EC 1.1.1.81
   H+ + Hydroxypyruvate + NADH → (R)-Glycerate + NAD+  (cytosol)
   Genes: WP_013539311.1 or WP_013540642.1 or WP_013541543.1 or WP_013541706.1 or WP_013543710.1

67. Hydroxypyruvate reductase (NADPH), EC 1.1.1.81
   H+ + Hydroxypyruvate + NADPH → (R)-Glycerate + NADP+  (cytosol)
   Genes: WP_013540642.1 or WP_013543710.1

68. L-idonate 5-dehydrogenase, EC 1.1.1.366
   5-Dehydro-D-gluconate + H+ + NADH ⇌ L-Idonate + NAD+  (cytosol)
   Genes: WP_013540717.1

69. L-indonate 5-dehydrogenase (NADP), EC 1.1.1.264
   5-Dehydro-D-gluconate + H+ + NADPH → L-Idonate + NADP+  (cytosol)
   Genes: WP_013540717.1

70. Ketoinositol reductase
   Myo-Inositol + NADP+ ⇌ H+ + NADPH + 2-Inosose  (cytosol)
   Genes: WP_013542351.1

71. B-galactosidase, EC 3.2.1.23
   H2O + Lactose → D-Galactose + D-Glucose  (cytosol)
   Genes: WP_013541968.1

72. Galactokinase, EC 2.7.1.6
   ATP + D-Galactose ⇌ ADP + Alpha-D-Galactose 1-phosphate + H+  (cytosol)

73. UDPglucose--hexose-1-phosphate uridylyltransferase, EC 2.7.7.12
   Alpha-D-Galactose 1-phosphate + UDPglucose ⇌ D-Glucose 1-phosphate + UDPgalactose  (cytosol)

74. Phosphoglucomutase, EC 5.4.2.5
   D-Glucose 1-phosphate ⇌ D-Glucose 6-phosphate  (cytosol)
   Genes: WP_013541079.1 or WP_013541629.1 or WP_013542758.1

75. Alpha,alpha-trehalose-phosphate synthase (UDP-forming), EC 2.4.1.15
   D-Glucose 6-phosphate + UDPglucose → H+ + Alpha,alpha'-Trehalose 6-phosphate + UDP  (cytosol)
   Genes: WP_013539514.1

76. Trehalose-phosphatase, EC 3.1.3.12
   H2O + Alpha,alpha'-Trehalose 6-phosphate → Phosphate + Trehalose  (cytosol)
   Genes: WP_013539514.1 or WP_013539516.1

77. Maltose trehalose isomerase, EC 5.4.99.16
   Trehalose ⇌ Maltose  (cytosol)
   Genes: WP_013541420.1

78. UDPglucose 4-epimerase, EC 5.1.3.2
   UDPglucose ⇌ UDPgalactose  (cytosol)
   Genes: WP_013538613.1 or WP_013541469.1 or WP_013541470.1 or WP_013542446.1 or WP_080559455.1

79. B-galactosidase, EC 3.2.1.23
   H2O + Lactose → D-Galactose + D-Glucose  (periplasm)
   Genes: WP_013541968.1

80. Lactaldehyde dehydrogenase, EC 1.2.1.22
   H2O + L-Lactaldehyde + NAD+ → 2 H+ + L-Lactate + NADH  (cytosol)
   Genes: WP_013539547.1 or WP_013540323.1 or WP_013540586.1 or WP_013542788.1

81. Lacaldehyde reductase (S-propane-1,2-diol forming), EC 1.1.1.77
   H+ + L-Lactaldehyde + NADH ⇌ (S)-Propane-1,2-diol + NAD+  (cytosol)
   Genes: WP_013540585.1 or WP_013543465.1

82. Malate decarboxylating oxidoreductase (decarboxylating), EC 1.1.1.83
   D-Malate + NAD+ → CO2 + NADH + Pyruvate  (cytosol)
   Genes: WP_013539081.1 or WP_013544309.1

83. Maltodextrin glucosidase (maltoheptaose), EC 3.2.1.20
   H2O + Maltoheptaose → D-Glucose + Maltohexaose  (cytosol)
   Genes: WP_013538912.1

84. Maltodextrin glucosidase (maltohexaose), EC 3.2.1.20
   H2O + Maltohexaose → D-Glucose + Maltopentaose  (cytosol)
   Genes: WP_013538912.1

85. Maltodextrin glucosidase (maltopentaose), EC 3.2.1.74
   H2O + Maltopentaose → D-Glucose + Maltotetraose  (cytosol)
   Genes: WP_013538912.1

86. Maltodextrin glucosidase (maltotetraose)
   H2O + Maltotetraose → D-Glucose + Maltotriose  (cytosol)
   Genes: WP_013538912.1

87. Maltodextrin glucosidase (maltotriose), EC 3.2.1.20
   H2O + Maltotriose → D-Glucose + Maltose  (cytosol)
   Genes: WP_013538912.1

88. Maltooligosyltrehalose synthase (maltotetraose)
   Maltotetraose → Maltosyltrehalose  (cytosol)
   Genes: WP_013541424.1

89. Maltooligosyltrehalose trehalohydrolase (maltosyltrehalose)
   H2O + Maltosyltrehalose → Maltose + Trehalose  (cytosol)
   Genes: WP_013541423.1

90. Maltooligosyltrehalose synthase (maltopentaose)
   Maltopentaose → Maltotriosyltrehalose  (cytosol)
   Genes: WP_013541424.1

91. Maltooligosyltrehalose trehalohydrolase (maltotriosyltrehalose)
   H2O + Maltotriosyltrehalose → Maltotriose + Trehalose  (cytosol)
   Genes: WP_013541423.1

92. Maltooligosyltrehalose synthase (maltohexaose)
   Maltohexaose → Maltotetraosyltrehalose  (cytosol)
   Genes: WP_013541424.1

93. Maltooligosyltrehalose trehalohydrolase (maltotetraosyltrehalose)
   H2O + Maltotetraosyltrehalose → Maltotetraose + Trehalose  (cytosol)
   Genes: WP_013541423.1

94. Methylmalonyl-CoA mutase
   Succinyl-CoA → (S)-Methylmalonyl-CoA  (cytosol)
   Genes: WP_013542171.1

95. Methylmalonyl-CoA decarboxylase, EC 4.1.1.9
   H+ + (S)-Methylmalonyl-CoA → CO2 + Propanoyl-CoA  (cytosol)

96. Methylmalonyl-CoA epimerase, EC 5.1.99.1
   (R)-Methylmalonyl-CoA ⇌ (S)-Methylmalonyl-CoA  (cytosol)
   Genes: WP_013542165.1 or WP_013543631.1

97. Methylmalonyl-CoA mutase, EC 5.4.99.2
   Succinyl-CoA → (R)-Methylmalonyl-CoA  (cytosol)
   Genes: WP_013540180.1 or WP_013542171.1

98. Maltooligosyltrehalose synthase (maltoheptaose)
   Maltoheptaose → Maltopentaosyltrehalose  (cytosol)
   Genes: WP_013541424.1

99. Maltooligosyltrehalose trehalohydrolase (maltopentaosyltrehalose)
   H2O + Maltopentaosyltrehalose → Maltopentaose + Trehalose  (cytosol)
   Genes: WP_013541423.1

100. Phosphoglycolate phosphatase, EC 3.1.3.18
   2-Phosphoglycolate + H2O → Glycolate + Phosphate  (cytosol)
   Genes: WP_013539093.1 or WP_013543081.1

101. Glycolate oxidase
   Glycolate + Ubiquinone-8 → Glyoxylate + Ubiquinol-8  (cytosol)
   Genes: (WP_013538694.1 and WP_013538695.1) or (WP_013538694.1 and WP_013538695.1 and WP_013538696.1)

102. Glycolate oxidase
   Glycolate + Menaquinone 8 → Glyoxylate + Menaquinol 8  (cytosol)
   Genes: (WP_013538694.1 and WP_013538695.1) or (WP_013538694.1 and WP_013538695.1 and WP_013538696.1)

103. Glycolate oxidase
   2-Demethylmenaquinone 8 + Glycolate → 2-Demethylmenaquinol 8 + Glyoxylate  (cytosol)
   Genes: (WP_013538694.1 and WP_013538695.1) or (WP_013538694.1 and WP_013538695.1 and WP_013538696.1)

104. Phosphomannomutase, EC 5.4.2.8
   D-Mannose 1-phosphate ⇌ D-Mannose 6-phosphate  (cytosol)
   Genes: WP_013539238.1 or WP_013542681.1

105. Mannose-6-phosphate isomerase, EC 5.3.1.8
   D-Mannose 6-phosphate ⇌ D-Fructose 6-phosphate  (cytosol)
   Genes: WP_013539238.1

106. Sorbitol-6-phosphate dehydrogenase, EC 1.1.1.140
   NAD+ + D-Sorbitol 6-phosphate ⇌ D-Fructose 6-phosphate + H+ + NADH  (cytosol)
   Genes: WP_013543767.1

107. Sucrose hydrolyzing enzyme, EC 3.2.1.48
   H2O + Sucrose → D-Fructose + D-Glucose  (cytosol)
   Genes: WP_013538912.1

108. Hexokinase (D-fructose:ATP), EC 2.7.1.4
   ATP + D-Fructose → ADP + D-Fructose 6-phosphate + H+  (cytosol)
   Genes: WP_013539661.1

109. Taurine dioxygenase, EC 1.14.11.17
   2-Oxoglutarate + O2 + Taurine → Aminoacetaldehyde + CO2 + H+ + Sulfite + Succinate  (cytosol)
   Genes: WP_013539502.1

110. Uridine hydrolase, EC 3.2.2.3
   H2O + Uridine → D-Ribose + Uracil  (cytosol)
   Genes: WP_013538646.1

111. Xylose isomerase, EC 5.3.1.5
   D-Xylose ⇌ D-Xylulose  (cytosol)

112. Xylulokinase, EC 2.7.1.17
   ATP + D-Xylulose → ADP + H+ + D-Xylulose 5-phosphate  (cytosol)
   Genes: WP_013539663.1 or WP_013541081.1

113. L-xylulokinase, EC 2.7.1.53
   ATP + L-Xylulose → ADP + H+ + L-Xylulose 5-phosphate  (cytosol)
   Genes: WP_013538861.1 or WP_013541081.1

114. L-xylulose 5-phosphate 3-epimerase, EC 5.1.3.22
   L-Xylulose 5-phosphate → L-Ribulose 5-phosphate  (cytosol)
   Genes: WP_013541082.1

115. Formyl-CoA Transferase, EC 2.8.3.16
   Formyl-CoA + Oxalate ⇌ Formate + Oxalyl-CoA  (cytosol)
   Genes: WP_013543561.1

116. Oxalyl-CoA decarboxylase, EC 4.1.1.8
   H+ + Oxalyl-CoA → CO2 + Formyl-CoA  (cytosol)
   Genes: WP_013543562.1